AGORA2 Escherichia coli O111 H8 str CVM9602: genome-scale metabolic model of Escherichia coli O111 H8 str CVM9602 (version 2.01)
AGORA2 reconstructs the metabolism of human-associated microbes: drafts from KBase/ModelSEED refined with the DEMETER pipeline (Heinken et al. 2023, PMID 36658342).

The model has 3169 reactions, 2598 metabolites and 909 genes. Metabolites by compartment: cytosol 1496, extracellular space 551, periplasm 551.

Subsystems (reactions, genes):
- Transport, periplasmatic: 1132, 0
- Exchange/demand reaction: 573, 101
- Glycerophospholipid metabolism: 191, 30
- Drug metabolism: 183, 3
- Fatty acid synthesis: 126, 8
- Nucleotide interconversion: 76, 46
- Arginine and proline metabolism: 36, 37
- Cell wall biosynthesis: 36, 22
- Reactions with no subsystem: 36, 11
- Glycolysis/gluconeogenesis: 33, 41
- Lipopolysaccharide biosynthesis: 30, 22
- Valine, leucine, and isoleucine metabolism: 29, 28
- Ubiquinone and other terpenoid-quinone biosynthesis: 28, 17
- Pentose phosphate pathway: 28, 22
- Citric acid cycle: 25, 33
- Phenylalanine metabolism: 25, 28
- Folate metabolism: 24, 19
- Pyruvate metabolism: 23, 35
- Pyrimidine synthesis: 23, 17
- Glycine, serine, alanine, and threonine metabolism: 21, 26
- Methionine and cysteine metabolism: 20, 22
- Vitamin B12 metabolism: 20, 11
- Fructose and mannose metabolism: 19, 19
- Peptide metabolism: 18, 8
- Starch and sucrose metabolism: 18, 13
- NAD metabolism: 18, 16
- Biotin metabolism: 17, 9
- Pentose and glucuronate interconversions: 16, 17
- Terpenoid backbone biosynthesis: 16, 9
- Glyoxylate and dicarboxylate metabolism: 16, 24
- Tyrosine metabolism: 15, 16
- Lysine metabolism: 15, 10
- Purine catabolism: 15, 16
- Vitamin B6 metabolism: 14, 14
- Thiamine metabolism: 14, 14
- Vitamin B2 metabolism: 14, 13
- Aminosugar metabolism: 13, 12
- Purine synthesis: 13, 13
- CoA synthesis: 12, 10
- Histidine metabolism: 12, 9
- Pyrimidine catabolism: 12, 7
- Propanoate metabolism: 11, 14
- Glutamate metabolism: 11, 15
- Tryptophan metabolism: 11, 12
- Galactose metabolism: 11, 11
- Fatty acid oxidation: 10, 7
- Alanine and aspartate metabolism: 10, 14
- Heme synthesis: 9, 8
- Glutathione metabolism: 8, 13
- Sulfur metabolism: 8, 10
- Urea cycle: 7, 10
- Ascorbate and aldarate metabolism: 6, 4
- Butanoate metabolism: 6, 6
- Nitrogen metabolism: 6, 3
- Unassigned: 5, 3
- Nucleotide salvage pathway: 4, 4
- Cholesterol metabolism: 4, 3
- Bile acid metabolism: 3, 0
- Others: 3, 3
- Tetrahydrobiopterin metabolism: 3, 2
- Plant polysaccharide degradation: 3, 1
- Inositol phosphate metabolism: 3, 1
- ROS detoxification: 3, 7
- Aminobenzoate degradation: 2, 2
- Beta-alanine metabolism: 2, 2
- Biosynthesis of siderophore group nonribosomal peptides: 2, 2
- Nucleotide sugar metabolism: 2, 3
- tRNA Charging: 2, 2
- Carbon fixation pathways in prokaryotes: 1, 2
- Benzoate degradation: 1, 0
- Transport, extracellular: 1, 0
- Heparan sulfate degradation: 1, 1
- Miscellaneous: 1, 2
- Squalene and cholesterol synthesis: 1, 1
- Oxidative phosphorylation: 1, 1
- Lipoate metabolism: 1, 2
- Selenoamino acid metabolism: 1, 1